# Phosphatidylethanolamine Biosynthesis PE(20:4(6Z,8E,10E,14Z)-2OH(5S,12R)/16:0) (SMP0127488, PW129107)

Organism: Homo sapiens
Category: Metabolic

## Description
Phosphatidylethanolamines (PE) are a class of phospholipids that incorporate a phosphoric acid headgroup into a diacylglycerol backbone. They are the second most abundant phospholipid in eukaryotic cell membranes, and contrary to phosphatidylcholine, it is concentrated with phosphatidylserine in the cell membrane's inner leaflet. In Homo sapiens, there exist two phosphatidylethanolamine biosynthesis pathways. In the visualization, all enzymes that are dark green in colour are membrane-localized. The first pathway synthesizes phosphatidylethanolamine from ethanolamine via the Kennedy pathway. First, the cytosol-localized enzyme choline/ethanolamine kinase catalyzes the conversion of choline into phosphocholine. Second, choline-phosphate cytidylyltransferase, localized to the endoplasmic reticulum membrane, catalyzes the conversion of phosphocholine to CDP-choline. Last, choline/ethanolaminephosphotransferase catalyzes phosphatidylcholine biosynthesis from CDP-choline. It requires either magnesium or manganese ions as cofactors. Phosphatidylethanolamine is also synthesized from phosphatidylserine at the mitochondrial inner membrane by phosphatidylserine decarboxylase. Phosphatidylserine, itself, is synthesized using a base-exchange reaction with phosphatidylcholine. This reaction is catalyzed by phosphatidylserine synthase which is located in the endoplasmic reticulum membrane.

## Proteins
Choline/ethanolamine kinase (CHKB, Q9Y259); Ethanolamine-phosphate cytidylyltransferase (PCYT2, Q99447); PhosphatidylSerine SYnthase; Choline/EthanolaminePhosphoTransferase

## Genes in the diagram
CHKA, PTDSS1, PISD, CEPT1

## Metabolites
Adenosine diphosphate; Adenosine triphosphate; Carbon dioxide; CDP-ethanolamine; Choline; Cytidine monophosphate; Cytidine triphosphate; Ethanolamine; Hydrogen Ion; L-Serine; O-Phosphoethanolamine; Phosphatidylcholine; Pyrophosphate

## Reactions among these elements
1. Ethanolamine + Adenosine triphosphate => O-Phosphoethanolamine + Adenosine diphosphate + Hydrogen Ion; catalyst: Choline/ethanolamine kinase (CHKA)
2. Cytidine triphosphate + O-Phosphoethanolamine => Pyrophosphate + CDP-ethanolamine; catalyst: Ethanolamine-phosphate cytidylyltransferase (PCYT2)

## References
PMID 22791820, PMID 10893425, PMID 19915674, PMID 1618328, PMID 16554811, PMID 15489334, PMID 9083101, PMID 14702039